One subsystem of iYL1228 strain model KP6974, a genome-scale metabolic model of Klebsiella pneumoniae strain KP6974: 21 reactions and 18 genes.

1. Homoserine O-succinyltransferase, EC 2.3.1.46
   L-Homoserine + Succinyl-CoA -> Coenzyme A + O-Succinyl-L-homoserine  (cytosol)
   Genes: metA

2. O-succinylhomoserine lyase (L-cysteine), EC 2.5.1.48
   L-Cysteine + O-Succinyl-L-homoserine -> L-Cystathionine + H+ + Succinate  (cytosol)
   Genes: metB

3. Cystathionine g lyase, EC 4.4.1.1
   L-Cystathionine + H2O -> 2-Oxobutanoate + L-Cysteine + Ammonium  (cytosol)
   Genes: metB

4. Cystathionine b-lyase, EC 4.4.1.8
   L-Cystathionine + H2O -> L-Homocysteine + Ammonium + Pyruvate  (cytosol)
   Genes: malY

5. Adenosylhomocysteinase, EC 3.3.1.1
   S-Adenosyl-L-homocysteine + H2O <-> Adenosine + L-Homocysteine  (cytosol)
   Genes: KPN_02462

6. Homocysteine S-methyltransferase, EC 2.1.1, 2.1.1.10
   S-Adenosyl-L-methionine + L-Homocysteine -> S-Adenosyl-L-homocysteine + H+ + L-Methionine  (cytosol)
   Genes: mmuM

7. S-adenosylhomocysteine nucleosidase, EC 3.2.2.9
   S-Adenosyl-L-homocysteine + H2O -> Adenine + S-Ribosyl-L-homocysteine  (cytosol)
   Genes: dgt

8. S-ribosylhomocysteine cleavage enzyme, EC 4.4.1.21
   S-Ribosyl-L-homocysteine -> 4,5-dihydroxy-2,3-pentanedione + L-Homocysteine  (cytosol)
   Genes: ygaG

9. Homocysteine Methyltransferase, EC 2.1.1.10
   L-Homocysteine + S-Methyl-L-methionine -> H+ + 2 L-Methionine  (cytosol)
   Genes: mmuM

10. Methionine adenosyltransferase, EC 2.5.1.6
   ATP C10H12N5O13P3 + H2O + L-Methionine -> S-Adenosyl-L-methionine + Phosphate + Diphosphate  (cytosol)
   Genes: metK

11. Methionine synthase, EC 2.1.1.13
   5-Methyltetrahydrofolate + L-Homocysteine -> H+ + L-Methionine + 5,6,7,8-Tetrahydrofolate  (cytosol)
   Genes: metE or metH

12. L-methionine-S-oxide reductase, EC 1.8.4.13, 1.8.4.14
   L-Methionine Sulfoxide + Reduced thioredoxin -> H2O + L-Methionine + Oxidized thioredoxin  (cytosol)
   Genes: msrA and trxA

13. L-methionine-R-sulfoxide reductase, EC 1.8.4.14
   L-methionine-R-sulfoxide + Reduced thioredoxin -> H2O + L-Methionine + Oxidized thioredoxin  (cytosol)
   Genes: yeaA and trxA

14. 5-methylthioribose kinase, EC 2.7.1.100
   5-Methylthio-D-ribose + ATP C10H12N5O13P3 -> 5-Methylthio-5-deoxy-D-ribose 1-phosphate + ADP C10H12N5O10P2 + H+  (cytosol)
   Genes: KPN_00626

15. 5-methylthioribose-1-phosphate isomerase, EC 5.3.1.23
   5-Methylthio-5-deoxy-D-ribose 1-phosphate <-> 5-Methylthio-5-deoxy-D-ribulose 1-phosphate  (cytosol)
   Genes: KPN_00627

16. 5-Methylthio-5-deoxy-D-ribulose 1-phosphate dehydratase, EC 4.2.1.109
   5-Methylthio-5-deoxy-D-ribulose 1-phosphate -> 2,3-diketo-5-methylthio-1-phosphopentane + H2O  (cytosol)

17. 2;3-diketo-5-methylthiopentyl-1-phosphate enolase, EC 3.1.3.77, 5.3.2.5
   2,3-diketo-5-methylthio-1-phosphopentane -> 2-Hydroxy-3-keto-5-methylthiopentenyl-1-phosphate  (cytosol)

18. 2-hydroxy-3-keto-5-methylthiopentenyl-1-phosphate phosphatase, EC 3.1.3.77, 3.1.3.87
   H2O + 2-Hydroxy-3-keto-5-methylthiopentenyl-1-phosphate -> 1,2-Dihydroxy-5-(methylthio)pent-1-en-3-one + Phosphate  (cytosol)

19. Acireductone dioxygenase, EC 1.13.11.54
   1,2-Dihydroxy-5-(methylthio)pent-1-en-3-one + O2 -> 4-Methylthio-2-oxobutanoate + Formate + H+  (cytosol)

20. Methionine transaminase, EC 2.6.1.5, 2.6.1.57
   4-Methylthio-2-oxobutanoate + L-Glutamate -> 2-Oxoglutarate + H+ + L-Methionine  (cytosol)
   Genes: KPN_01365 or tyrB

21. Acireductone dioxygenase, EC 1.13.11.53
   1,2-Dihydroxy-5-(methylthio)pent-1-en-3-one + O2 -> Carbon monoxide + Formate + H+ + 3-methylthiopropionate  (cytosol)
   Genes: KPN_00643

Subsystem: Methionine Metabolism